1437008.3 (emmamglass/PATHGENN): Glutathione metabolism
Organism: Streptococcus pyogenes STAB1102
4 reactions and 4 genes.
The model file names no subsystems; reactions are grouped by the subsystem or pathway that their identifiers have in BiGG, VMH, KEGG or MetaCyc, so a group may be only a fragment of its pathway.
Identifiers like spg:SpyM3_0875 are KEGG genes, often of other species, which seem to stand in for this genome's matching genes.

reaction | equation | compartment | EC | gene rule | PMID
rxn31689_c: Cytosol Aminopeptidase | R-S-Cysteinylglycine + H2O ⇌ R-S-Alanine + Glycine | cytosol | 3.4.11.1, 3.4.11.2, 3.4.11.23 | spg:SpyM3_0875 | -
rxn32991_c: L-cysteinylglycine dipeptidase | Cys-Gly + H2O ⇌ Glycine + L-Cysteine | cytosol | 3.4.11.1, 3.4.11.2, 3.4.11.23 | spg:SpyM3_0875 | -
rxn33349_c: GLUTATHIONE PEROXIDASE 6 | H2O2 + 2 GSH → 2 H2O + Oxidized glutathione | cytosol | 1.11.1.9 | hyz:AXW84_14840 or sph:MGAS10270_Spy0497 | -
rxn32133_c: Glutathione Reductase (Nadph) | NADPH + H+ + Oxidized glutathione ⇌ NADP + 2 GSH | cytosol | 1.6.4.2, 1.8.1.7 | spg:SpyM3_0546 | -

Genes: hyz:AXW84_14840, sph:MGAS10270_Spy0497, spg:SpyM3_0546, spg:SpyM3_0875